Phosphatidylethanolamine Biosynthesis PE(18:1(9Z)/18:1(11Z)) (SMP0071744, PW072760)

Organism: Arabidopsis thaliana
Category: Metabolite Pathway / Metabolic

Description:
Phosphatidylethanolamines (PE) are a class of phospholipids that incorporate a phosphoric acid headgroup into a diacylglycerol backbone. They are the second most abundant phospholipid in eukaryotic cell membranes, and contrary to phosphatidylcholine, it is concentrated with phosphatidylserine in the cell membrane's inner leaflet. In Arabidopsis thaliana, there exist two phosphatidylethanolamine biosynthesis pathways. The first pathway consists of mainly enzymes localized to either the cytosol or the cell membrane. Cell membrane-localized enzymes in this pathway are not drawn as such for clarity. Instead, they are indicated with a dark green colour and appear to be free floating in the cytosol. This first pathway begins with serine decarboxylase catalyzing the biosynthesis of ethanolamine from serine. It requires pyridoxal 5'-phosphate as a cofactor. Next, choline/ethanolamine kinase, localized to the cell membrane, catalyzes the conversion of ethanolamine to phosphoethanolamine. Then ethanolamine-phosphate cytidylyltransferase, localized to the mitochondria outer membrane, catalyzes the conversion of phosphoethanolamine to CDP-ethanolamine. Last, choline/ethanolaminephosphotransferase, localized to the cell membrane, catalyzes phosphatidylethanolamine CDP-ethanolamine, respectively. The second pathway consists of mainly enzymes localized to the endoplasmic reticulum membrane (also depicted in dark green in the image. Beginning in the cytosol, glycerol-3-phosphate dehydrogenase [NAD(+)] catalyzes the interconversion of glycerone phosphate (from glycolysis) and glycerol 3-phosphate. After glycerol 3-phosphate enters the endoplasmic reticulum, glycerol-3-phosphate acyltransferase esterifies the acyl-group from acyl-CoA to the sn-1 position of glycerol-3-phosphate. Third, 1-acyl-sn-glycerol-3-phosphate acyltransferase 2 catalyzes the conversion of lysophosphatidic acid (LPA or 1-acyl-sn-glycerol 3-phosphate) into phosphatidic acid (PA or 1,2-diacyl-sn-glycerol 3-phosphate) by incorporating an acyl moiety at the 2nd position. Fourth, phosphatidate cytidylyltransferase catalyzes the conversion of a 1,2-diacyl-sn-glycerol 3-phosphate into a CDP-diacylglycerol. It requires a magnesium ion as a cofactor. Fifth, CDP-diacylglycerol--serine O-phosphatidyltransferase catalyzes the synthesis of phosphatidylserine from L-serine and a CDP-diacylglycerol. Last, phosphatidylserine decarboxylase catalyzes the formation of phosphatidylethanolamine from phosphatidylserine. It requires pyruvate as a cofactor.

Steps:
1. Hydrogen Ion + L-Serine => Ethanolamine + Carbon dioxide; catalyst: serine decarboxylase (EMB1075); EC 4.1.1.-
2. Ethanolamine + Adenosine triphosphate => Adenosine diphosphate + Hydrogen Ion + O-Phosphoethanolamine; catalyst: choline/ethanolamine kinase (CK1); EC 2.7.1.82
3. Cytidine triphosphate + O-Phosphoethanolamine => CDP-Ethanolamine + Pyrophosphate; catalyst: ethanolamine-phosphate cytidylyltransferase (PECT1); EC 2.7.7.14
4. NADH + Dihydroxyacetone phosphate + Hydrogen Ion <=> NAD + Glycerol 3-phosphate; catalyst: glycerol-3-phosphate dehydrogenase [NAD(+)] (GPDHC1); EC 1.1.1.8
5. Transport: Glycerol 3-phosphate [Cytosol] => Glycerol 3-phosphate [Endoplasmic Reticulum]
6. Oleoyl-CoA + Glycerol 3-phosphate => Coenzyme A + LPA(18:1(9Z)/0:0); catalyst: glycerol-3-phosphate acyltransferase 1 (GPAT1)
7. LPA(18:1(9Z)/0:0) + cis-Vaccenoyl-CoA => Coenzyme A + PA(18:1(9Z)/18:1(11Z)); catalyst: 1-acyl-sn-glycerol-3-phosphate acyltransferase 2 (LPAT2)
8. Cytidine triphosphate + PA(18:1(9Z)/18:1(11Z)) => CDP-DG(18:1(9Z)/18:1(11Z)) + Pyrophosphate; catalyst: phosphatidate cytidylyltransferase 1 (CDS1)
9. CDP-DG(18:1(9Z)/18:1(11Z)) + L-Serine => Cytidine monophosphate + PS(18:1(9Z)/18:1(11Z)); catalyst: CDP-diacylglycerol--serine O-phosphatidyltransferase (PSS1)
10. PS(18:1(9Z)/18:1(11Z)) => PE(18:1(9Z)/18:1(11Z)) + Carbon dioxide; catalyst: phosphatidylserine decarboxylase proenzyme 3 (PSD3)
11. Transport: PE(18:1(9Z)/18:1(11Z)) [Endoplasmic Reticulum] => PE(18:1(9Z)/18:1(11Z)) [Cytosol]
12. Water + PE(18:1(9Z)/18:1(11Z)) => DG(18:1(9Z)/18:1(11Z)/0:0) + O-Phosphoethanolamine; catalyst: non-specific phospholipase C4 (NPC4)
13. CDP-Ethanolamine + DG(18:1(9Z)/18:1(11Z)/0:0) => Cytidine monophosphate + PE(18:1(9Z)/18:1(11Z)); catalyst: choline/ethanolaminephosphotransferase 1 (AAPT1)
14. Water + PE(18:1(9Z)/18:1(11Z)) => Ethanolamine + PA(18:1(9Z)/18:1(11Z)); catalyst: phospholipase D alpha (PLDALPHA1)

Linked pathways:
Phosphatidylcholine Biosynthesis via O-Phosphoethanolamine; Glycolysis via Dihydroxyacetone phosphate

Proteins:
choline/ethanolamine kinase (CK1, Q9M9H6); serine decarboxylase (EMB1075, Q9MA74); phospholipase D alpha (PLDALPHA1, Q38882); phosphatidylserine decarboxylase proenzyme 3 (PSD3, A4GNA8); non-specific phospholipase C4 (NPC4, Q9SRQ7); choline/ethanolaminephosphotransferase 1 (AAPT1, O82567); ethanolamine-phosphate cytidylyltransferase (PECT1, Q9ZVI9); CDP-diacylglycerol--serine O-phosphatidyltransferase (PSS1, F4HXY7); 1-acyl-sn-glycerol-3-phosphate acyltransferase 2 (LPAT2, Q8LG50); phosphatidate cytidylyltransferase 1 (CDS1, O04928); glycerol-3-phosphate dehydrogenase [NAD(+)] (GPDHC1, O22216); glycerol-3-phosphate acyltransferase 1 (GPAT1, Q9SHJ5)

Metabolites:
Adenosine diphosphate; Adenosine triphosphate; CDP-DG(18:1(9Z)/18:1(11Z)); CDP-Ethanolamine; Carbon dioxide; Coenzyme A; Cytidine monophosphate; Cytidine triphosphate; DG(18:1(9Z)/18:1(11Z)/0:0); Dihydroxyacetone phosphate; Ethanolamine; Glycerol 3-phosphate; Hydrogen Ion; L-Serine; LPA(18:1(9Z)/0:0); NAD; NADH; O-Phosphoethanolamine; Oleoyl-CoA; PA(18:1(9Z)/18:1(11Z)); PE(18:1(9Z)/18:1(11Z)); PS(18:1(9Z)/18:1(11Z)); Pyrophosphate; Water; cis-Vaccenoyl-CoA

References:
PMID 21554450, PMID 15772283, PMID 22791820, PMID 23995083, PMID 15147879, PMID 11130712, PMID 27862469, PMID 14593172